Aminobenzoate degradation in Neisseria gonorrhoeae
Subsystem of 485.9947 (emmamglass/Bacterial_Pathogens_GENRE_Database), a genome-scale metabolic model of Neisseria gonorrhoeae. It holds 4 reactions and 4 genes.
The model file names no subsystems; reactions are grouped by the subsystem or pathway that their identifiers have in BiGG, VMH, KEGG or MetaCyc, so a group may be only a fragment of its pathway.
Gene identifiers with a prefix, such as pse:NH8B_1273, appear to be sequence matches in KEGG and can belong to other species.

- Cyanobenzene + 2 H2O <-> Benzoate + NH3 in the cytosol. Nitrile aminohydrolase (EC 3.5.5.1), encoded by pse:NH8B_1273.
- Benzamide + H2O -> NH3 + Benzoate in the cytosol. Acylamide aminohydrolase (EC 3.5.1.4), encoded by vei:Veis_0353.
- 4-Hydroxybenzoate + H+ -> Phenol + CO2 in the cytosol. 4-Hydroxybenzoate Carboxy-Lyase (Phenol-Forming) (EC 4.1.1.61), encoded by ngo:NGO2140.
- Vanillin + H2O + NAD <-> Vanillate + NADH + 2 H+ in the cytosol. vanillin:NAD oxidoreductase (EC 1.2.1.67), encoded by pstg:E8M01_18255.